AGORA2 Enterococcus faecalis 79 3: CoA synthesis
Organism: Enterococcus faecalis 79 3
11 reactions and 12 genes.

1. acyl-carrier protein synthase (ACPS1), EC 2.7.8.7
   apoprotein + CoA → acyl carrier protein + H+ + adenosine 3,5-bismonophosphate(4-)  (cytosol)
   Genes: WM7_RS10580

2. 3-methyl-2-oxobutanoate hydroxymethyltransferase (MOHMT), EC 2.1.2.11
   3-methyl-2-oxobutanoate + H2O + 5,10-Methylenetetrahydrofolate → 2-Dehydropantoate + 5,6,7,8-Tetrahydrofolate  (cytosol)
   Genes: 1169283.3.2180.peg

3. 2-dehydropantoate 2-reductase (DPR), EC 1.1.1.169
   2-Dehydropantoate + H+ + NADPH → NADP+ + (R)-Pantoate  (cytosol)
   Genes: 1169283.3.2008.peg or 1169283.3.2649.peg or 1169283.3.492.peg

4. pantothenate synthase (PANTS), EC 6.3.2.1
   beta-alanine + ATP + (R)-Pantoate → AMP + H+ + (R)-Pantothenate + Diphosphate  (cytosol)
   Genes: 1169283.3.2179.peg

5. Pantothenate Kinase (PNTK), EC 2.7.1.33
   ATP + (R)-Pantothenate → D-4-Phosphopantothenate + ADP + H+  (cytosol)
   Genes: 1169283.3.205_7.peg

6. Phosphopantothenate-Cysteine Ligase (PPNCL3), EC 6.3.2.-, 6.3.2.5
   D-4-Phosphopantothenate + ATP + L-cysteine → N-((R)-4-Phosphopantothenoyl)-L-cysteine + AMP + H+ + Diphosphate  (cytosol)
   Genes: WM7_RS18450

7. Phosphopantothenoylcysteine Decarboxylase (PPCDC), EC 4.1.1.36
   N-((R)-4-Phosphopantothenoyl)-L-cysteine + H+ → CO2 + Pantetheine 4-phosphate  (cytosol)
   Genes: 1169283.3.2820.peg

8. Phosphopantetheine Adenylyltransferase (Ec 2.7.7.3) (PTPAT)
   ATP + H+ + Pantetheine 4-phosphate → Dephospho-CoA + Diphosphate  (cytosol)
   Genes: 1169283.3.2655_15.peg

9. Dephospho Coenzyme A Kinase (DPCOAK), EC 2.7.1.24
   ATP + Dephospho-CoA → ADP + CoA + H+  (cytosol)
   Genes: 1169283.3.1295_12.peg

10. ATP:Pantothenate 4-Phosphotransferase (r0578), EC 2.7.1.33
   ATP + pantetheine ⇌ ADP + H+ + Pantetheine 4-phosphate  (cytosol)
   Genes: 1169283.3.205_7.peg

11. (R)-4-Phosphopantothenate:L-Cysteine Ligase Ec:6.3.2.5 (r0671)
   D-4-Phosphopantothenate + CTP + L-cysteine → N-((R)-4-Phosphopantothenoyl)-L-cysteine + CMP + H+ + Diphosphate  (cytosol)
   Genes: 1169283.3.2819.peg

Genes: WM7_RS10580, 1169283.3.1295_12.peg, 1169283.3.2008.peg, 1169283.3.2649.peg, 1169283.3.492.peg, 1169283.3.2180.peg, 1169283.3.2179.peg, 1169283.3.205_7.peg, 1169283.3.2820.peg, WM7_RS18450, 1169283.3.2655_15.peg, 1169283.3.2819.peg